One subsystem of SRR9206120.asm1 (Gibbons-Lab/2021_microbiome_course_data), a genome-scale metabolic model of an organism or community that the file does not name: 3 reactions and 4 genes.
The model file names no subsystems; reactions are grouped by the subsystem or pathway that their identifiers have in BiGG, VMH, KEGG or MetaCyc, so a group may be only a fragment of its pathway.

- FMN C17H19N4O9P + H2O -> Phosphate + Riboflavin C17H20N4O6 in the cytosol. Acid phosphatase (FMN) (EC 3.1.3.102, 3.1.3.2), encoded by k141_48_13 or k141_84_7. Rhea 35587, 35588; KEGG R00548; MetaNetX MNXR95393.
- GTP + 3 H2O -> 2 5 Diamino 6 hydroxy 4 5 phosphoribosylamino pyrimidine + Formate + 2 H+ + Diphosphate in the cytosol. GTP cyclohydrolase II, encoded by k141_45_10. MetaNetX MNXR100454.
- 2 5 Diamino 6 hydroxy 4 5 phosphoribosylamino pyrimidine + H2O + H+ -> 5-Amino-6-(5'-phosphoribosylamino)uracil + Ammonium in the cytosol. Diaminohydroxyphosphoribosylaminopyrimidine deaminase, encoded by k141_105_24. MetaNetX MNXR97430.

Subsystem: Riboflavin metabolism